One subsystem of Path2Models BMID000000140457, a genome-scale metabolic model of Clavibacter michiganensis subsp. sepedonicus (strain ATCC 33113 / JCM 9667): 2 reactions and 2 genes.
The model assigns no subsystems; reactions are grouped by the KEGG pathway of their KEGG reaction, so a group may be only a fragment of its pathway. Arrows are two-way because the pipeline did not curate directions.

1. L-tyrosine:2-oxoglutarate aminotransferase, EC 2.6.1.1, 2.6.1.5, 2.6.1.57, 2.6.1.9
   2-oxoglutarate + L-tyrosine zwitterion <=> 3-(4-hydroxyphenyl)pyruvate + L-glutamate  (intracellular)
   Genes: CMS_RS08900 [CMS_1795] or CMS_RS15160 [CMS_3080]

2. L-Tyrosine:oxygen oxidoreductase (deaminating), EC 1.4.3.2
   H(+) + H2O + dioxygen + L-tyrosine zwitterion <=> H(+) + NH4(+) + 3-(4-hydroxyphenyl)pyruvate + hydrogen peroxide  (intracellular)
   Genes: CMS_RS08900 [CMS_1795] or CMS_RS15160 [CMS_3080]

Genes: CMS_RS08900, CMS_RS15160

Subsystem: Isoquinoline alkaloid biosynthesis